Organism: Mus musculus
Category: Metabolite Pathway / Metabolic
Propagated by homology from PW040625

Reactions among these elements:
1. Dihydroxyacetone phosphate + NADH => Glycerol 3-phosphate + NAD; catalyst: Glycerol-3-phosphate dehydrogenase [NAD(+)], cytoplasmic (Gpd1)
2. Isononadecanoyl-CoA + Glycerol 3-phosphate => Coenzyme A + LysoPA(i-19:0/0:0); catalyst: Glycerol-3-phosphate acyltransferase (Gpam), glycerol-3-phosphate acyltransferase
3. LysoPA(i-19:0/0:0) + Anteisopentacosanoyl-CoA => Coenzyme A + PA(i-19:0/a-25:0); catalyst: 1-Acyl-sn-glycerol-3-phosphate acyltransferase
4. PA(i-19:0/a-25:0) + Water => DG(i-19:0/a-25:0/0:0) + Phosphate; catalyst: Phosphatidate phosphatase
5. DG(i-19:0/a-25:0/0:0) + Isododecanoyl-CoA => TG(i-19:0/a-25:0/i-12:0) + Coenzyme A; catalyst: Diacylglycerol O-acyltransferase

Proteins:
Glycerol-3-phosphate dehydrogenase [NAD(+)], cytoplasmic (Gpd1, P13707)

Metabolites:
Anteisopentacosanoyl-CoA; Coenzyme A; DG(i-19:0/a-25:0/0:0); Dihydroxyacetone phosphate; Glycerol 3-phosphate; Hydrogen Ion; Isododecanoyl-CoA; Isononadecanoyl-CoA; LysoPA(i-19:0/0:0); NAD; NADH; PA(i-19:0/a-25:0); Phosphate; TG(i-19:0/a-25:0/i-12:0); Water

Description:
A triglyceride (TG, triacylglycerol, TAG, or triacylglyceride) is an ester derived from glycerol and three fatty acids. Triglycerides are the main constituents of body fat in humans and other animals, as well as vegetable fat. They are also present in the blood to enable the bidirectional transference of adipose fat and blood glucose from the liver, and are a major component of human skin oils. (Wikipedia) De novo biosynthesis of triglycerides is also known as the phosphatidic acid pathway, and it is mainly associated with the liver and adipose tissue. All membrane-localized enzymes are coloured dark green in the image. First, dihydroxyacetone phosphate (or glycerone phosphate) from glycolysis is used by the cytosolic enzyme glycerol-3-phosphate dehydrogenase [NAD(+)] to synthesize sn-glycerol 3-phosphate. Second, the mitochondrial outer membrane enzyme glycerol-3-phosphate acyltransferase esterifies an acyl-group to the sn-1 position of sn-glycerol 3-phosphate to form 1-acyl-sn-glycerol 3-phosphate (lysophosphatidic acid or LPA). The next three steps are localized to the endoplasmic reticulum membrane. The enzyme 1-acyl-sn-glycerol-3-phosphate acyltransferase converts LPA into phosphatidic acid (1,2-diacyl-sn-glycerol 3-phosphate) by esterifying an acyl-group to the sn-2 position of the glycerol backbone. Next, magnesium-dependent phosphatidate phosphatase catalyzes the conversion of phosphatidic acid into diacylglycerol. Last, the enzyme diacylglycerol O-acyltransferase synthesizes triacylglycerol from diacylglycerol and a fatty acyl-CoA.

References:
PMID 3027100, PMID 3755721, PMID 3015943, PMID 1721057, PMID 16682971, PMID 16141072, PMID 9299423, PMID 14656967, PMID 15367102, PMID 11792863, PMID 11138012, PMID 9789033

Pathway: De Novo Triacylglycerol Biosynthesis TG(i-19:0/a-25:0/i-12:0) (SMP0147432, PW149101)